Gut microbiome atlas model msp_0195: Exchange and demand reactions
Organism: Desulfovibrio piger (metagenomic species pangenome msp_0195)
146 reactions.

Boundary reactions, boundary, both ways: Cl-; Cu2+; Mg; Ca2+; H2O; H2; Fe2+; fe3; L-Alanine; L-Arginine; L-Asparagine; L-Aspartate; L-Cysteine; L-Glutamate; L-Glutamine; L-Histidine; L-Isoleucine; L-Leucine; L-Lysine; L-Methionine; L-Phenylalanine; L-Threonine; L-Tryptophan; L-Tyrosine; L-Valine; Glycine; L-Proline; Mn2+; Co2+; Folate; H+; Zn2+; L-Serine.

Boundary reactions, boundary, enters the system: Sulfate; Phosphate; D-Glucose; Adenosine; AMP; Deoxyadenosine; Deoxycytidine; D-Ribose; Heme; HYXN; Inosine; LACT; L-Arabinose; Maltose; Niacin; Pyridoxal; Riboflavin; Sucrose; Thyminose; Uracil; Uridine; Nitrate; PAN; D-Fructose; D-Mannose; beta D-Galactose; Starch; Melibiose.

Boundary reactions, boundary, leaves the system: NH3; Biomass; Butyrate; D-Lactate; Ethanol; Formate; L-Lactate; Propionate; CO2; Acetate; Succinate; (S,S)-2,3-Butanediol; H2S; Acetaldehyde; Choline; Acetoacetate; Formaldehyde; Fumarate; indol; Isovaleric acid.

Boundary reactions, boundary, closed by default: Nitrite; O2; Allantoin; Amylotriose; BIOT; Cytidine; Cytosine; D-Alanine; Deoxyguanosine; Deoxyinosine; Deoxyuridine; D-Serine; GLUM; Glycerol; GSH; Guanine; Homocysteine; L-Inositol; Ornithine; PPi; XAN; 5'-Deoxyadenosine; BET; Calomide; Cbl; Citrate; Cys-Gly; Glycolaldehyde; Maltohexaose; Methanol; N-Acetyl-D-glucosamine; PM; Putrescine; Salicin; Sorbitol; Spermidine; Taurine; Thiamin; TRHL; Tryptamine; Tyramine; Ursin; Oxidized glutathione; Adenine; Nicotinamide; 4-Hydroxybenzoate; D-Glutamate; N-Acetyl-D-mannosamine; Siroheme; Selenate; Menaquinone 7; 2-Demethylmenaquinone 8; Menaquinone 8; Ubiquinone-8; ABEE; Neu5Ac; Nicotinamide ribonucleotide; 1,2-Diacyl-sn-glycerol dioctadecanoyl; Oxalate; L-Fucose; Arabinan; Amylose; Melitose; H2O2; Sulfite.